S1SBMLmodel (Benjamin-Reyes-S/MitoCore-curation-workflow): Cysteine degradation II
Organism: Homo sapiens
7 reactions and 8 genes.

reaction | equation | compartment | EC | gene rule | PMID
CYSTA: CYSTA L-Cysteine + 2-Oxoglutarate --> Mercaptopyruvate + Glutamate | 2-Oxoglutarate + L-Cysteine <=> L-Glutamate + Mercaptopyruvate | cytosol | 2.6.1.1, 2.6.1.3 | GOT1 or GOT2 | -
MCPST: MCPST Hydrogen cyanide + Mercaptopyruvate --> Thiocyanate + Pyruvate | Cyanide ion + Mercaptopyruvate => H + Pyruvate + Thiocyanate | cytosol | 2.8.1.2 | MPST or TST | -
r0595B_MitoCore: r0595B MitoCore Mercaptopyruvate + Sulfite --> Thiosulfate + Pyruvate | H + Sulfite + Mercaptopyruvate => Pyruvate + Thiosulfate | cytosol | 2.8.1.2 | MPST or TST | -
MCLOR: MCLOR 3-Mercaptolactate + NAD+ --> Mercaptopyruvate + NADH + H+ | NAD + 3-Mercaptolactate <=> H + NADH + Mercaptopyruvate | cytosol | 1.1.1.27 | LDHB or LDHC or LDHAL6A or LDHAL6B | -
CYSTAm: CYSTAm L-Cysteine + 2-Oxoglutarate --> Mercaptopyruvate + Glutamate | 2-Oxoglutarate + L-Cysteine <=> L-Glutamate + Mercaptopyruvate | mitochondrion | 2.6.1.1, 2.6.1.3 | GOT2 or GOT1 | -
MCPSTm_MitoCore: MCPSTm MitoCore Hydrogen cyanide + Mercaptopyruvate --> Thiocyanate + Pyruvate | Cyanide ion + Mercaptopyruvate => H + Pyruvate + Thiocyanate | mitochondrion | 2.8.1.2 | MPST or TST | -
r0595m_MitoCore: r0595m MitoCore Mercaptopyruvate + Sulfite --> Thiosulfate + Pyruvate | H + Sulfite + Mercaptopyruvate => Pyruvate + Thiosulfate | mitochondrion | 2.8.1.2 | MPST or TST | -

Genes: GOT1, GOT2, MPST, TST, LDHB, LDHC, LDHAL6A, LDHAL6B